BC (cumbof/muODE): mycobactin biosynthesis
Organism: an organism or community that the file does not name
5 reactions and 4 genes.

reaction | equation | compartment | EC | gene rule | PMID
Malonyl-CoA:[acyl-carrier-protein] S-malonyltransferase | Malonyl-CoA + ACP -> CoA + Malonyl-acyl-carrierprotein- | cytosol | 2.3.1.85, 2.3.1.86 | CP022412_2_1114 or CP022412_2_2618 or CP022412_2_421 or CP022412_2_980 | -
myristate-[acyl-carrier-protein] ligase | ATP + ACP + Myristic acid -> H+ + AMP + PPi + Myristoyl-ACP | cytosol | 6.2.1.20 | CP022412_2_980 | -
laurate-[acyl-carrier-protein] ligase | ATP + ACP + ddca -> H+ + AMP + PPi + Dodecanoyl-ACP | cytosol | 6.2.1.20 | CP022412_2_980 | -
acyl-[acyl-carrier-protein] synthetase  (n-C10:0) | ATP + ACP + Decanoate -> H+ + AMP + PPi + Decanoyl-ACP | cytosol | 6.2.1.20 | CP022412_2_980 | -
acyl-[acyl-carrier-protein] synthetase  (n-C8:0) | ATP + ACP + octanoate -> H+ + AMP + PPi + Octanoyl-ACP | cytosol | 6.2.1.20 | CP022412_2_980 | -